SRR9220429.asm1 (Gibbons-Lab/2021_microbiome_course_data): Selenoamino acid metabolism
Organism: an organism or community that the file does not name
4 reactions and 6 genes.
The model file names no subsystems; reactions are grouped by the subsystem or pathway that their identifiers have in BiGG, VMH, KEGG or MetaCyc, so a group may be only a fragment of its pathway.

- ATP + H+ + Selenate -> Adenylylselenate + Diphosphate in the cytosol. Selenate adenylyltransferase (EC 2.7.7.4), encoded by k141_2569_94 or (k141_2569_95 and k141_2569_96). MetaNetX MNXR104310.
- Adenylylselenate + ATP -> 3'-Phosphoadenylylselenate + ADP + H+ in the cytosol. Adenylyl-selenate kinase (EC 2.7.1.25), encoded by k141_2569_94 or (k141_2569_95 and k141_2569_96). MetaNetX MNXR95491.
- O-Acetyl-L-serine + Selenide -> Acetate + Selenocysteine in the cytosol. O3-Acetyl-L-serine acetate-lyase (adding hydrogen sulfide), cytosol (EC 2.5.1.47), encoded by k141_2007_118 or k141_2007_124. KEGG R03601; MetaNetX MNXR95414.
- NADPH + Selenocysteine -> L-Alanine + NADP+ + Selenide in the cytosol. Selenocysteine lyase (nadph), encoded by k141_1840_36. MetaNetX MNXR104313.